# Fructose and mannose metabolism - Synechocystis sp. PCC 7338
KEGG pathway synh00051
Organism: Synechocystis sp. PCC 7338 (Prokaryotes > Bacteria > Cyanobacteriota > Synechocystis)
Genes are placed on KEGG's reference pathway by orthology. The organism may not use every step.
Only part of this genome's gene assignments is listed here.
Class: Metabolism > Carbohydrate metabolism

## Reactions
- GDP-mannose => GDP-4-dehydro-6-deoxy-D-mannose. GDP-mannose <=> GDP-4-dehydro-6-deoxy-D-mannose + H2O (R00888, EC 4.2.1.47). Catalysed by GDPmannose 4,6-dehydratase: gmd (HTZ78_06360).
- D-Fructose 1,6-bisphosphate => D-Fructose 6-phosphate. D-Fructose 1,6-bisphosphate + H2O <=> D-Fructose 6-phosphate + Orthophosphate (R00762, EC 3.1.3.11). Catalysed by fructose-1,6-bisphosphatase I: fbp (HTZ78_13250); fructose-1,6-bisphosphatase II / sedoheptulose-1,7-bisphosphatase: glpX (HTZ78_07105).
- D-Fructose 1,6-bisphosphate <=> D-Glyceraldehyde 3-phosphate. D-Fructose 1,6-bisphosphate <=> Glycerone phosphate + D-Glyceraldehyde 3-phosphate (R01068, EC 4.1.2.13). Catalysed by fructose-bisphosphate aldolase, class II: fba (HTZ78_02905).
- D-Fructose 1-phosphate <=> Glycerone phosphate + D-Glyceraldehyde (R02568, EC 4.1.2.13). Catalysed by fructose-bisphosphate aldolase, class II: fba.
